Glycine, serine and threonine metabolism in Campylobacter jejuni subsp. jejuni 00-2425
Subsystem of 1357994.3 (emmamglass/PATHGENN), a genome-scale metabolic model of Campylobacter jejuni subsp. jejuni 00-2425. It holds 16 reactions and 19 genes.
The model file names no subsystems; reactions are grouped by the subsystem or pathway that their identifiers have in BiGG, VMH, KEGG or MetaCyc, so a group may be only a fragment of its pathway.
Gene identifiers with a prefix, such as cjj:CJJ81176_0169, appear to be sequence matches in KEGG and can belong to other species.

1. ATP:L-homoserine O-phosphotransferase, EC 2.7.1.39
   L-Homoserine + ATP -> O-Phospho-L-homoserine + ADP + H+  (cytosol)
   Genes: cjj:CJJ81176_0169

2. O-Phospho-L-homoserine phospho-lyase (adding water), EC 4.2.3.1, 4.2.99.2
   H2O + O-Phospho-L-homoserine -> Phosphate + L-Threonine  (cytosol)
   Genes: cje:Cj0812

3. L-serine dehydratase, EC 4.3.1.19
   L-Threonine -> 2-Oxobutyrate + NH3  (cytosol)
   Genes: cje:Cj0828c or cha:CHAB381_1373

4. Phosphoglycerate Dehydrogenase, EC 1.1.1.95
   3-Phosphoglycerate + NAD <-> 3-Phosphonooxypyruvate + NADH + H+  (cytosol)
   Genes: lmay:DPV73_16030 or cje:Cj0891c

5. 3Php Transaminase, EC 2.6.1.52
   2-Oxoglutarate + phosphoserine <-> L-Glutamate + 3-Phosphonooxypyruvate  (cytosol)
   Genes: cje:Cj0326

6. L-O-Phosphoserine phosphohydrolase, EC 3.1.3.3
   phosphoserine + H2O -> Phosphate + L-Serine  (cytosol)
   Genes: cjej:N564_00266

7. L-Serine Ammonia-Lyase, EC 4.2.1.13, 4.3.1.17, 4.3.1.19
   L-Serine -> NH3 + Pyruvate  (cytosol)
   Genes: cje:Cj0828c or cje:Cj1624c or cha:CHAB381_1373

8. Cdp-Diacylglycerol:L-Serine 3-Phosphatidyltransferase, EC 2.7.8.8
   CDP-diacylglycerol + L-Serine <-> CMP + ps_BS + H+  (cytosol)
   Genes: cje:Cj1114c

9. Tryptophan Synthase, EC 4.2.1.20
   L-Serine + Indoleglycerol phosphate <-> H2O + L-Tryptophan + Glyceraldehyde3-phosphate  (cytosol)
   Genes: cje:Cj0348 or cje:Cj0349

10. 5,10-Methylenetetrahydrofolate:glycine hydroxymethyltransferase, EC 2.1.2.1
   L-Serine + Tetrahydrofolate <-> H2O + Glycine + 5-10-Methylenetetrahydrofolate  (cytosol)
   Genes: cje:Cj0402

11. D-Glycerate Dehydrogenase, EC 1.1.1.26, 1.1.1.29, 1.1.1.81
   NAD + Glycerate <-> Hydroxypyruvate + NADH + H+  (cytosol)
   Genes: cje:Cj0373

12. Creatine amidinohydrolase, EC 3.5.3.3
   Creatine + H2O -> Urea + Sarcosine  (cytosol)
   Genes: tpro:Ga0080559_TMP2015

13. Homoserine Dehydrogenase, EC 1.1.1.3
   NAD + L-Homoserine <-> L-Aspartate4-semialdehyde + NADH + H+  (cytosol)
   Genes: cje:Cj0149c

14. Homoserine Dehydrogenase, EC 1.1.1.3
   NADP + L-Homoserine <-> NADPH + H+ + L-Aspartate4-semialdehyde  (cytosol)
   Genes: cje:Cj0149c

15. Aspartate-Semialdehyde Dehydrogenase, EC 1.2.1.11
   NADPH + H+ + 4-Phospho-L-aspartate <-> NADP + Phosphate + L-Aspartate4-semialdehyde  (cytosol)
   Genes: kci:CKCE_0405 or cjej:N564_00990

16. Aspartate Kinase, EC 2.7.2.4
   ATP + L-Aspartate <-> 4-Phospho-L-aspartate + ADP  (cytosol)
   Genes: cjp:A911_02840

Genes: cje:Cj0828c, cha:CHAB381_1373, cje:Cj1624c, cje:Cj1114c, cje:Cj0348, cje:Cj0349, cjj:CJJ81176_0169, lmay:DPV73_16030, cje:Cj0891c, cjej:N564_00266, cje:Cj0373, cje:Cj0402, tpro:Ga0080559_TMP2015, cje:Cj0149c, cje:Cj0326, cjp:A911_02840, kci:CKCE_0405, cjej:N564_00990, cje:Cj0812